One subsystem of bin11.fa_assembly.RAST.mdl (vicru93/Community-scale-metabolic-modelling-in-AD), a genome-scale metabolic model of an organism or community that the file does not name: 3 reactions and 4 genes.
The model file names no subsystems; reactions are grouped by the subsystem or pathway that their identifiers have in BiGG, VMH, KEGG or MetaCyc, so a group may be only a fragment of its pathway.

1. Sedoheptulose 1,7-bisphosphate D-glyceraldehyde-3-phosphate-lyase, EC 4.1.2.-, 4.1.2.13
   Sedoheptulose 1,7-bisphosphate <=> Glycerone-phosphate + D-Erythrose4-phosphate  (cytosol)
   Genes: bin11.fa_assembly.RAST.CDS.671_mRNA and bin11.fa_assembly.RAST.CDS.671

2. D-Fructose 6-phosphate:D-glyceraldehyde-3-phosphate glycolaldehyde transferase, EC 2.2.1.1
   D-fructose-6-phosphate + Glyceraldehyde3-phosphate <=> D-Xylulose5-phosphate + D-Erythrose4-phosphate  (cytosol)
   Genes: bin11.fa_assembly.RAST.CDS.782_mRNA and bin11.fa_assembly.RAST.CDS.782

3. Sedoheptulose 1,7-bisphosphate 1-phosphohydrolase, EC 3.1.3.11, 3.1.3.37
   H2O + Sedoheptulose 1,7-bisphosphate => Phosphate + Sedoheptulose7-phosphate  (cytosol)

Subsystem: Carbon fixation in photosynthetic organisms